HOT1A3_Union_gapfill_model_SEED_model (wosnat/HOT1A3-model): Glycolysis / Gluconeogenesis
Organism: an organism or community that the file does not name
26 reactions and 40 genes.
The model file names no subsystems; reactions are grouped by the subsystem or pathway that their identifiers have in BiGG, VMH, KEGG or MetaCyc, so a group may be only a fragment of its pathway.

- ATP + Oxaloacetate -> ADP + CO2 + Phosphoenolpyruvate in the cytosol_0. ATP oxaloacetate carboxy lyase transphosphorylatingphosphoenolpyruvate forming (EC 4.1.1.49), encoded by ACZ81_RS19265.
- ADP + Phosphoenolpyruvate + H+ -> ATP + Pyruvate in the cytosol_0. ATP pyruvate 2 O phosphotransferase (EC 2.7.1.40), encoded by ACZ81_RS11765.
- NAD + L-Lactate <-> NADH + Pyruvate + H+ in the cytosol_0. (S)-Lactate:NAD+ oxidoreductase (EC 1.1.1.27), encoded by ACZ81_RS16055 or ACZ81_RS17970.
- Pyruvate + TPP + H+ -> CO2 + 2-Hydroxyethyl-ThPP in the cytosol_0. pyruvate thiamin diphosphate acetaldehydetransferase decarboxylating (EC 1.2.4.1, 2.2.1.6, 4.1.1.1), encoded by ACZ81_RS14655 or ACZ81_RS14650 or ACZ81_RS10145 or ACZ81_RS18265 or ACZ81_RS02225 or ACZ81_RS02230.
- Lipoamide + 2-Hydroxyethyl-ThPP -> TPP + S-Acetyldihydrolipoamide in the cytosol_0. 2-(alpha-Hydroxyethyl)thiamine diphosphate:lipoamide (EC 1.2.4.1), encoded by ACZ81_RS10145 or ACZ81_RS14655.
- CoA + S-Acetyldihydrolipoamide -> Acetyl-CoA + Dihydrolipoamide in the cytosol_0. acetyl-CoA:enzyme N6-(dihydrolipoyl)lysine S-acetyltransferase (EC 2.3.1.12), encoded by ACZ81_RS14650.
- ADP + Phosphate + Acetyl-CoA -> ATP + CoA + Acetate in the cytosol_0. Acetate:CoA ligase (ADP-forming) (EC 6.2.1.13), encoded by ACZ81_RS07070.
- ATP + CoA + Acetate -> PPi + AMP + Acetyl-CoA + H+ in the cytosol_0. Acetate:CoA ligase (AMP-forming) (EC 6.2.1.1), encoded by ACZ81_RS07070 or ACZ81_RS16850.
- H2O + NADP + Acetaldehyde <-> NADPH + Acetate + 2 H+ in the cytosol_0. Acetaldehyde:NADP+ oxidoreductase (EC 1.2.1.3, 1.2.1.4, 1.2.1.5), encoded by ACZ81_RS15990.
- 2-Phospho-D-glycerate <-> H2O + Phosphoenolpyruvate in the cytosol_0. 2 phospho D glycerate hydro lyase phosphoenolpyruvate forming (EC 4.2.1.11), encoded by ACZ81_RS04575.
- NAD + Phosphate + Glyceraldehyde3-phosphate <-> NADH + H+ + 1,3-Bisphospho-D-glycerate in the cytosol_0. D-Glyceraldehyde-3-phosphate:NAD+ oxidoreductase(phosphorylating) (EC 1.2.1.12, 1.2.1.59), encoded by ACZ81_RS11725 or ACZ81_RS11690.
- ATP + 3-Phosphoglycerate <-> ADP + 1,3-Bisphospho-D-glycerate in the cytosol_0. ATP:3-phospho-D-glycerate 1-phosphotransferase (EC 2.7.2.3), encoded by ACZ81_RS03945.
- H+ + 1,3-Bisphospho-D-glycerate <-> DPG in the cytosol_0. 3 phospho D glycerate 1 2 phosphomutase (EC 5.4.2.1, 5.4.2.4), encoded by ACZ81_RS09755 or ACZ81_RS17260.
- Glyceraldehyde3-phosphate <-> Glycerone-phosphate in the cytosol_0. D glyceraldehyde 3 phosphate aldose ketose isomerase (EC 5.3.1.1), encoded by ACZ81_RS09395.
- 2-Phospho-D-glycerate <-> 3-Phosphoglycerate in the cytosol_0. 2-Phospho-D-glycerate 2,3-phosphomutase (EC 5.4.2.1, 5.4.2.11, 5.4.2.12), encoded by ACZ81_RS01630.
- NAD + Ethanol <-> NADH + H+ + Acetaldehyde in the cytosol_0. Ethanol:NAD+ oxidoreductase (EC 1.1.1.1, 1.1.1.71), encoded by ACZ81_RS01595 or ACZ81_RS07000 or ACZ81_RS02770 or ACZ81_RS15785 or ACZ81_RS11285 or ACZ81_RS15075 or ACZ81_RS08955.
- H2O + NAD + Acetaldehyde -> NADH + Acetate + 2 H+ in the cytosol_0. Acetaldehyde:NAD+ oxidoreductase (EC 1.2.1.3, 1.2.1.5), encoded by ACZ81_RS02375 or ACZ81_RS15990.
- NADP + Ethanol <-> NADPH + H+ + Acetaldehyde in the cytosol_0. Ethanol:NADP+ oxidoreductase (EC 1.1.1.2, 1.1.1.71), encoded by ACZ81_RS07295.
- Pyrroloquinoline-quinone + Ethanol <-> Acetaldehyde + PQQH2 in the cytosol_0. ethanol cytochrome c oxidoreductase (EC 1.1.2.8), encoded by ACZ81_RS05725 or ACZ81_RS15895.
- 2 H+ + 2 Glucose-1-phosphate <-> D-Glucose + alpha-D-glucose-1,6-biphosphate in the cytosol_0. D-Glucose-1-phosphate:D-glucose-1-phosphate 6-phosphotransferase (EC 2.7.1.41), encoded by ACZ81_RS11895.
- D-Glucose <-> beta-D-Glucose in the cytosol_0. D glucose 1 epimerase (EC 5.1.3.3), encoded by ACZ81_RS00965.
- ATP + beta-D-Glucose <-> ADP + H+ + beta-D-Glucose 6-phosphate in the cytosol_0. ATP beta D glucose 6 phosphotransferase (EC 2.7.1.1, 2.7.1.2), encoded by ACZ81_RS06990 or ACZ81_RS11740.
- beta-D-Glucose 6-phosphate <-> D-fructose-6-phosphate in the cytosol_0. beta-D-Glucose 6-phosphate ketol-isomerase (EC 5.3.1.9), encoded by ACZ81_RS15045.
- D-glucose-6-phosphate <-> beta-D-Glucose 6-phosphate in the cytosol_0. alpha-D-Glucose 6-phosphate ketol-isomerase (EC 5.1.3.15, 5.3.1.9), encoded by ACZ81_RS15045 or ACZ81_RS11730.
- Glucose-1-phosphate <-> D-glucose-6-phosphate in the cytosol_0. alpha-D-Glucose 1-phosphate 1,6-phosphomutase (EC 5.4.2.2, 5.4.2.5), encoded by ACZ81_RS09755 or ACZ81_RS07420 or ACZ81_RS17260.
- NAD + Dihydrolipoamide-E <-> NADH + H+ + Enzyme N6-(lipoyl)lysine in the cytosol_0. enzyme N6-(dihydrolipoyl)lysine:NAD+ oxidoreductase (EC 1.8.1.4), encoded by ACZ81_RS14645.